Streptomycin biosynthesis in Lawsonia intracellularis (strain PHE/MN1-00)
Subsystem of Path2Models BMID000000141400, a genome-scale metabolic model of Lawsonia intracellularis (strain PHE/MN1-00). It holds 6 reactions and 11 genes.
The model assigns no subsystems; reactions are grouped by the KEGG pathway of their KEGG reaction, so a group may be only a fragment of its pathway. Arrows are two-way because the pipeline did not curate directions.

1. ATP:D-glucose 6-phosphotransferase, EC 2.7.1.1, 2.7.1.2
   H(+) + beta-D-glucose 6-phosphate(2-) + ADP ⇌ ATP + D-glucopyranose  (intracellular)
   Genes: LI1076

2. dTDP-6-deoxy-L-talose:NADP+ 4-oxidoreductase, EC 1.1.1.133, 1.1.1.134
   H(+) + dTDP-4-dehydro-6-deoxy-L-mannose(2-) + NADPH ⇌ NADP(+) + dTDP-6-deoxy-beta-L-mannose  (intracellular)
   Genes: LI1065 or MetaCyc_GH6E_1108_MONOMER

3. dTDP-4-dehydro-6-deoxy-D-glucose 3,5-epimerase, EC 5.1.3.13
   dTDP-4-dehydro-6-deoxy-L-mannose(2-) ⇌ dTDP-4-dehydro-6-deoxy-alpha-D-glucose  (intracellular)
   Genes: LIC004 or MetaCyc_GH6E_1238_MONOMER

4. dTDPglucose 4,6-hydro-lyase, EC 4.2.1.46
   H2O + dTDP-4-dehydro-6-deoxy-alpha-D-glucose ⇌ dTDP-alpha-D-glucose  (intracellular)
   Genes: LI1066 or MetaCyc_GH6E_484_MONOMER or MetaCyc_GH6E_1109_MONOMER

5. dTTP:alpha-D-glucose-1-phosphate thymidylyltransferase, EC 2.7.7.24, 2.7.7.33
   H(+) + diphosphate(3-) + dTDP-alpha-D-glucose ⇌ H(+) + dTTP(3-) + alpha-D-glucose 1-phosphate(2-)  (intracellular)
   Genes: LI0577 or MetaCyc_GH6E_599_MONOMER

6. alpha-D-Glucose 1-phosphate 1,6-phosphomutase, EC 5.4.2.2, 5.4.2.5
   beta-D-glucose 6-phosphate(2-) ⇌ alpha-D-glucose 1-phosphate(2-)  (intracellular)
   Genes: LI0674

Genes: LI1076, LI1065, MetaCyc_GH6E_1108_MONOMER, LIC004, MetaCyc_GH6E_1238_MONOMER, LI1066, MetaCyc_GH6E_484_MONOMER, MetaCyc_GH6E_1109_MONOMER, LI0577, MetaCyc_GH6E_599_MONOMER, LI0674